Lactobacillus kunkeei strain AR114 (Tjmoutinho/Lactobacillus): Peptidoglycan biosynthesis
Organism: Apilactobacillus kunkeei
7 reactions and 4 genes.
The model file names no subsystems; reactions are grouped by the subsystem or pathway that their identifiers have in BiGG, VMH, KEGG or MetaCyc, so a group may be only a fragment of its pathway.

- ATP + L-Lysine + UDP-N-acetylmuramoyl-L-alanyl-D-glutamate ⇌ ADP + Phosphate + H+ + UDP-N-acetylmuramoyl-L-alanyl-D-glutamyl-L-lysine in the cytosol. UDP-N-acetylmuramoyl-L-alanyl-D-glutamate:L-lysine gamma-ligase (ADP-forming) (EC 6.3.2.7), encoded by 148814_._6_._peg_._158.
- H2O + Bactoprenyl diphosphate → Phosphate + 2 H+ + Undecaprenylphosphate in the cytosol. Undecaprenyl-diphosphate phosphohydrolase (EC 3.6.1.27), no gene assigned.
- Undecaprenylphosphate + UDPMurAc(oyl-L-Ala-D-gamma-Glu-L-Lys-D-Ala-D-Ala) ⇌ UMP + MurAc(oyl-L-Ala-D-gamma-Glu-L-Lys-D-Ala-D-Ala)-diphospho- undecaprenol in the cytosol. UDPMurAc(oyl-L-Ala-D-gamma-Glu-L-Lys-D-Ala-D-Ala):undecaprenyl-phosphate phospho-N-acetylmuramoyl-pentapeptide-transferase (EC 2.7.8.13), encoded by 148814_._6_._peg_._327.
- Undecaprenylphosphate + UDP-N-acetylmuramoyl-L-alanyl-D-glutamyl-6-carboxy-L-lysyl-D-alanyl- D-alanine ⇌ UMP + Undecaprenyl-diphospho-N-acetylmuramoyl-L-alanyl-D-glutamyl-meso-2-6-diaminopimeloyl-D-alanyl-D-alanine in the cytosol. UDP-N-acetylmuramoyl-L-alanyl-gamma-D-glutamyl-meso-2,6-diaminopimeloyl-D-alanyl-D-alanine:undecaprenyl-phosphate phospho-N-acetylmuramoyl-pentapeptide-transferase (EC 2.7.8.13), encoded by 148814_._6_._peg_._327.
- UDP-N-acetylglucosamine + Undecaprenyl-diphospho-N-acetylmuramoyl-L-alanyl-D-glutamyl-meso-2-6-diaminopimeloyl-D-alanyl-D-alanine ⇌ UDP + Undecaprenyl-diphospho-N-acetylmuramoyl--N-acetylglucosamine-L-ala-D-glu-meso-2-6-diaminopimeloyl-D-ala-D-ala in the cytosol. UDP-N-acetyl-D-glucosamine:undecaprenyl-diphospho-N-acetylmuramoyl-L-alanyl-gamma-D-glutamyl-meso-2,6-diaminopimeloyl-D-alanyl-D-alanine 4-beta-N-acetylglucosaminlytransferase (EC 2.4.1.227), encoded by 148814_._6_._peg_._325.
- UDP-N-acetylglucosamine + MurAc(oyl-L-Ala-D-gamma-Glu-L-Lys-D-Ala-D-Ala)-diphospho- undecaprenol ⇌ UDP + Undecaprenyl-diphospho-N-acetylmuramoyl-(N-acetylglucosamine)-L-alanyl-gamma-D-glutamyl-L-lysyl-D-alanyl-D-alanine in the cytosol. UDP-N-acetyl-D-glucosamine:N-acetyl-alpha-D-muramyl(oyl-L-Ala-gamma-D-Glu-L-Lys-D-Ala-D-Ala)-diphosphoundecaprenol 4-beta-N-acetylglucosaminlytransferase (EC 2.4.1.227), encoded by 148814_._6_._peg_._325.
- ATP + NH3 + Undecaprenyl-diphospho-N-acetylmuramoyl-(N-acetylglucosamine)-L-alanyl-gamma-D-glutamyl-L-lysyl-D-alanyl-D-alanine → ADP + Phosphate + H+ + Undecaprenyl-diphospho-N-acetylmuramoyl-(N-acetylglucosamine)-L-alanyl-D-isoglutaminyl-L-lysyl-D-alanyl-D-alanine in the cytosol. Undecaprenyl-diphospho-N-acetylmuramoyl-(N-acetylglucosamine)-L-alanyl-gamma-D-glutamyl-L-lysyl-D-alanyl-D-alanine:ammonia ligase (ADP-forming) (EC 6.3.5.-), encoded by 148814_._6_._peg_._150.